One subsystem of Brevundimonas-naejangsanensis (paromita98/RECONSTRUCTION-OF-GENOME-SCALE-METABOLIC-MODEL), a genome-scale metabolic model of Brevundimonas naejangsanensis: 20 reactions.

1. Adenosine aminohydrolase, EC 3.5.4.4
   H2O + H+ + Adenosine => NH3 + Inosine  (cytosol)

2. inosine:phosphate alpha-D-ribosyltransferase, EC 2.4.2.1
   Phosphate + Inosine <=> Ribose 1-phosphate + HYXN  (cytosol)

3. IMP:diphosphate phospho-D-ribosyltransferase, EC 2.4.2.8
   PRPP + HYXN => PPi + H+ + IMP  (cytosol)

4. Deoxyinosine:orthophosphate ribosyltransferase, EC 2.4.2.1
   Phosphate + Deoxyinosine <=> HYXN + deoxyribose-1-phosphate  (cytosol)

5. Deoxyguanosine:orthophosphate ribosyltransferase, EC 2.4.2.1
   Phosphate + Deoxyguanosine <=> Guanine + deoxyribose-1-phosphate  (cytosol)

6. GMP:diphosphate 5-phospho-alpha-D-ribosyltransferase, EC 2.4.2.8
   PRPP + Guanine => PPi + H+ + GMP  (cytosol)

7. guanosine:phosphate alpha-D-ribosyltransferase, EC 2.4.2.1
   Phosphate + Guanosine <=> Ribose 1-phosphate + Guanine  (cytosol)

8. Adenosine:phosphate alpha-D-ribosyltransferase, EC 2.4.2.1
   Phosphate + Adenosine <=> Adenine + Ribose 1-phosphate  (cytosol)

9. AMP:diphosphate phospho-D-ribosyltransferase, EC 2.4.2.8
   Adenine + PRPP => PPi + H+ + AMP  (cytosol)

10. Deoxyadenosine:orthophosphate ribosyltransferase, EC 2.4.2.1
   Phosphate + Deoxyadenosine <=> Adenine + deoxyribose-1-phosphate  (cytosol)

11. deoxyuridine:orthophosphate 2-deoxy-D-ribosyltransferase, EC 2.4.2.1
   Phosphate + Deoxyuridine <=> Uracil + deoxyribose-1-phosphate  (cytosol)

12. purine-nucleoside:phosphate ribosyltransferase, EC 2.4.2.1
   Phosphate + Nebularine <=> Ribose 1-phosphate + Purine  (cytosol)

13. N-Ribosylnicotinamide:orthophosphate ribosyltransferase, EC 2.4.2.1
   Phosphate + N-Ribosylnicotinamide => H+ + Nicotinamide + Ribose 1-phosphate  (cytosol)

14. Nicotinate D-ribonucleoside:orthophosphate ribosyltransferase, EC 2.4.2.1
   Phosphate + Nicotinate D-ribonucleoside => H+ + Ribose 1-phosphate + Niacin  (cytosol)

15. Xanthosine:orthophosphate ribosyltransferase, EC 2.4.2.1
   Phosphate + Xanthosine => Ribose 1-phosphate + XAN  (cytosol)

16. XMP:pyrophosphate phosphoribosyltransferase, EC 2.4.2.8
   PRPP + XAN => PPi + H+ + XMP  (cytosol)

17. Deoxyadenosine aminohydrolase, EC 3.5.4.4
   H2O + H+ + Deoxyadenosine => NH3 + Deoxyinosine  (cytosol)

18. 6-thioinosine 5'-monophosphate:diphosphate phospho-D-ribosyltransferase, EC 2.4.2.8
   PRPP + Mercaptopurine <=> PPi + 6-Thioinosine 5'-monophosphate  (cytosol)

19. 6-methylthiopurine 5'-monophosphate ribonucleotide:diphosphate phospho-D-ribosyltransferase, EC 2.4.2.8
   PRPP + 6-Methylmercaptopurine => PPi + 6-Methylthioinosine-5'-monophosphate  (cytosol)

20. 6-thioguanosine monophosphate:diphosphate phospho-D-ribosyltransferase, EC 2.4.2.8
   PRPP + Thioguanine <=> PPi + 6-Thioguanosine monophosphate  (cytosol)

Subsystem: adenine and adenosine salvage III